Folate Metabolism in an organism or community that the file does not name
Subsystem of SRR9220047.asm1 (Gibbons-Lab/2021_microbiome_course_data), a genome-scale metabolic model of an organism or community that the file does not name. It holds 12 reactions and 11 genes.
The model file names no subsystems; reactions are grouped by the subsystem or pathway that their identifiers have in BiGG, VMH, KEGG or MetaCyc, so a group may be only a fragment of its pathway.

reaction | equation | compartment | EC | gene rule | PMID
AKP1: Alkaline phosphatase  Dihydroneopterin | 2-Amino-4-hydroxy-6-(erythro-1,2,3-trihydroxypropyl)dihydropteridine triphosphate + 3 H2O → Dihydroneopterin + 2 H+ + 3 Phosphate | cytosol | 3.1.3.1 | k141_160_48 | -
FOLR2: Folate reductase | Folate + Nicotinamide adenine dinucleotide phosphate - reduced + H+ → 7,8-Dihydrofolate + Nicotinamide adenine dinucleotide phosphate | cytosol | 1.5.1.3 | k141_113_10 or k141_89_63 | -
FTHFLi: Formate-tetrahydrofolate ligase | ATP + Formate + 5,6,7,8-Tetrahydrofolate → 10-Formyltetrahydrofolate + ADP + Phosphate | cytosol | 6.3.4.3 | k141_173_18 or k141_178_33 | -
MTHFC: Methenyltetrahydrofolate cyclohydrolase | H2O + 5,10-Methenyltetrahydrofolate ⇌ 10-Formyltetrahydrofolate + H+ | cytosol | 1.5.1.15, 3.5.4.9 | k141_173_18 or k141_178_33 | -
GCALDD: Glycolaldehyde dehydrogenase | Glycolaldehyde + H2O + Nicotinamide adenine dinucleotide → Glycolate + 2 H+ + Nicotinamide adenine dinucleotide - reduced | cytosol | 1.2.1.21 | k141_43_18 | -
GLYCL: Glycine Cleavage System | Glycine + Nicotinamide adenine dinucleotide + 5,6,7,8-Tetrahydrofolate → CO2 + 5,10-Methylenetetrahydrofolate + Nicotinamide adenine dinucleotide - reduced + Ammonium | cytosol | 1.4.4.2, 1.8.1.4, 2.1.2.10 | k141_180_53 or (k141_128_73 and k141_180_53) | -
MTHFD: Methylenetetrahydrofolate dehydrogenase (NADP) | 5,10-Methylenetetrahydrofolate + Nicotinamide adenine dinucleotide phosphate ⇌ 5,10-Methenyltetrahydrofolate + Nicotinamide adenine dinucleotide phosphate - reduced | cytosol | 1.5.1.5 | k141_173_18 or k141_178_33 | -
MTHFC_1: Methenyltetrahydrofolate cyclohydrolase | H2O + 5,10-Methenyltetrahydrofolate → 10-Formyltetrahydrofolate + H+ | cytosol | 1.5.1.15, 3.5.4.9 | k141_178_33 | -
THFAT: Tetrahydrofolate aminomethyltransferase | H2O + 5,10-Methenyltetrahydrofolate → 5-Formyltetrahydrofolate + H+ | cytosol | 2.1.2.10 | k141_128_58 | -
FOMETRi: Aminomethyltransferase | 5-Formyltetrahydrofolate + H+ → H2O + 5,10-Methenyltetrahydrofolate | cytosol | 2.1.2.10 | k141_113_5 | -
FTHFCL: 5 formethyltetrahydrofolate cyclo ligase | 5-Formyltetrahydrofolate + ATP → ADP + 5,10-Methenyltetrahydrofolate + Phosphate | cytosol | 6.3.3.2 | k141_113_5 | -
MTHFD2i: Methylenetetrahydrofolate dehydrogenase  NAD | 5,10-Methylenetetrahydrofolate + Nicotinamide adenine dinucleotide → 5,10-Methenyltetrahydrofolate + Nicotinamide adenine dinucleotide - reduced | cytosol | 1.5.1.15 | k141_173_60 or k141_178_33 | -

Genes: k141_160_48, k141_113_10, k141_89_63, k141_113_5, k141_173_18, k141_178_33, k141_43_18, k141_180_53, k141_128_73, k141_173_60, k141_128_58